Model Exported from COBRA Toolbox (emilpaulitz/PCM): MetaCyc:L-leucine degradation I
Organism: an organism or community that the file does not name
4 reactions and 14 genes.

- alpha-Ketoglutarate, 2-Oxoglutarate + L-Leucine <=> Glutamate + 4-Methyl-2-oxopentanoate in the chloroplast. L-Leucine:2-oxoglutarate aminotransferase (EC 2.6.1.42), encoded by LOC122046256.
- NAD+ + CoA + 4-Methyl-2-oxopentanoate => NADH + CO2, carbon dioxide + 3-Methylbutanoyl-CoA in the chloroplast. 4-methyl-2-oxopentanoate:NAD+ oxidoreductase (CoA-mehtylpropanoylating) (EC 1.2.1.25), encoded by Potri.T029700 or Potri.010G011300 or Potri.005G185400 or Potri.008G219650 or Potri.008G219700 or Potri.005G064000 or Potri.008G100800. Evidence and GPR from Uniprot or BRENDA
- (S)-3-Hydroxy-3-methylglutaryl-CoA => H2O, water + 3-Methylglutaconyl-CoA in the chloroplast. (S)-3-hydroxy-3-methylglutaryl-CoA hydro-lyase (trans-3-methylglutaconyl-CoA-forming) (EC 4.2.1.18), encoded by Potri.001G153300 or Potri.003G080800. Evidence and GPR from Uniprot or BRENDA
- (S)-3-Hydroxy-3-methylglutaryl-CoA => [FA0705] CoA 2:0 [Acetyl coenzyme A] + 4 H+, proton + Acetoacetate in the chloroplast. (S)-3-hydroxy-3-methylglutaryl-CoA acetoacetate-lyase (acetyl-CoA-forming) (EC 4.1.3.4), encoded by Potri.001G274100 or Potri.009G068600 or Potri.006G036800 or Potri.016G035100. Evidence and GPR from Uniprot or BRENDA

Genes: LOC122046256, Potri.001G153300, Potri.003G080800, Potri.001G274100, Potri.009G068600, Potri.006G036800, Potri.016G035100, Potri.T029700, Potri.010G011300, Potri.005G185400, Potri.008G219650, Potri.008G219700, Potri.005G064000, Potri.008G100800